Shewanella_oneidensis_MR-1_SEED_model (yw595/SEED): Histidine Degradation
Organism: Shewanella oneidensis
4 reactions and 4 genes.

1. N-Formimino-L-glutamate formiminohydrolase (rxn01639), EC 3.5.3.8
   L-Glutamate + Formamide -> H2O + N-Formimino-L-glutamate  (cytosol)
   Genes: peg.4055

2. 4-imidazolone-5-propanoate amidohydrolase (rxn01642), EC 3.5.2.7
   H2O + 4-Imidazolone-5-propanoate -> N-Formimino-L-glutamate  (cytosol)
   Genes: peg.94

3. 4,5-Dihydro-4-oxo-5-imidazolepropanoate hydro-lyase (rxn02085), EC 4.2.1.49
   4-Imidazolone-5-propanoate <-> H2O + Urocanate  (cytosol)
   Genes: peg.96

4. L-Histidine ammonia-lyase (rxn00867), EC 4.3.1.3
   L-Histidine -> NH3 + Urocanate  (cytosol)
   Genes: peg.97